One subsystem of BC04_20 (blhansen/GEM_method_review), a genome-scale metabolic model of an organism or community that the file does not name: 25 reactions and 16 genes.
The model file names no subsystems; reactions are grouped by the subsystem or pathway that their identifiers have in BiGG, VMH, KEGG or MetaCyc, so a group may be only a fragment of its pathway.

reaction | equation | compartment | EC | gene rule | PMID
dimethylallyltranstransferase | prenyl diphosphate(3-) + isopentenyl diphosphate(3-) -> geranyl diphosphate(3-) + diphosphate(3-) | peroxisome | 2.5.1.1 | HGNC:3631 | -
geranyltranstransferase | geranyl diphosphate(3-) + isopentenyl diphosphate(3-) -> 2-trans,6-trans-farnesyl diphosphate(3-) + diphosphate(3-) | peroxisome | 2.5.1.10 | HGNC:3631 | -
hydroxymethylglutaryl-CoA lyase | (3S)-3-hydroxy-3-methylglutaryl-CoA -> acetoacetate + acetyl-CoA(4-) | mitochondrion | 4.1.3.4 | HGNC:21359 or HGNC:5005 | -
hydroxymethylglutaryl-CoA lyase | (3S)-3-hydroxy-3-methylglutaryl-CoA -> acetoacetate + acetyl-CoA(4-) | peroxisome | 4.1.3.4 | HGNC:5005 | -
acetyl-CoA C-acetyltransferase, mitochondrial | 2 acetyl-CoA(4-) -> acetoacetyl-CoA(4-) + coenzyme A(4-) | peroxisome | 2.3.1.9 | HGNC:94 | -
(S)-3-Hydroxy-3-methylglutaryl-CoA acetoacetyl-CoA-lyase (CoA-acetylating) Synthesis and degradation of ketone bodies / Valine, leucine and isoleucine degradation / Butanoate metabolism EC:2.3.3.10 | coenzyme A(4-) + proton + (3S)-3-hydroxy-3-methylglutaryl-CoA <-> acetoacetyl-CoA(4-) + acetyl-CoA(4-) + water | peroxisome | 2.3.3.10 | HGNC:5007 | -
cytochrome P450 lanosterol 14-alpha-demethylase (NADP) | 2 proton + lanosterol + 3 NADPH(4-) + 3 dioxygen -> 4,4-dimethyl-5alpha-cholesta-8,14,24-trien-3beta-ol + formate + 4 water + 3 NADP(3-) | cytoplasm | - | HGNC:2648 | -
RE3181 | lanosterol + NADPH(4-) + 2 dioxygen <-> 4,4-dimethyl-5alpha-cholesta-8,14,24-trien-3beta-ol + formate + 2 water + NADP(3-) | cytoplasm | - | - | -
Farnesyl-diphosphate:farnesyl-diphosphate farnesyltransferase Biosynthesis of steroids EC:2.5.1.21 | 2 2-trans,6-trans-farnesyl diphosphate(3-) <-> presqualene diphosphate(3-) + diphosphate(3-) | endoplasmic reticulum | - | HGNC:3629 | -
Presqualene diphosphate:farnesyl-diphosphate farnesyltransferase Biosynthesis of steroids EC:2.5.1.21 | presqualene diphosphate(3-) + proton + NADPH(4-) <-> NADP(3-) + diphosphate(3-) + squalene | endoplasmic reticulum | - | HGNC:3629 | -
C-3 sterol dehydrogenase (4-methylzymosterol) | 4beta-methylzymosterol-4alpha-carboxylic acid + NADP(3-) -> 3-dehydro-4-methylzymosterol + carbon dioxide + proton + NADPH(4-) | endoplasmic reticulum | - | HGNC:13398 | -
C-4 methyl sterol oxidase | 3-dehydro-4-methylzymosterol + NADP(3-) + dioxygen -> carbon dioxide + proton + NADPH(4-) + zymosterol intermediate 2 | endoplasmic reticulum | - | HGNC:13398 | -
C-3 sterol keto reductase (zymosterol) | proton + NADPH(4-) + zymosterol intermediate 2 -> NADP(3-) + zymosterol | endoplasmic reticulum | - | HGNC:5213 | -
delta24-sterol reductase Biosynthesis of steroids EC:1.3.1.72 | proton + NADPH(4-) + zymosterol <-> NADP(3-) + 5alpha-cholest-8-en-3beta-ol | endoplasmic reticulum | 1.3.1.72 | HGNC:2859 | -
3-beta-hydroxysteroid-delta(8),delta(7)-isomerase | 5alpha-cholest-8-en-3beta-ol -> 5alpha-cholest-7-en-3beta-ol | endoplasmic reticulum | 5.3.3.5 | HGNC:3133 | -
Lathosterol oxidase | proton + 5alpha-cholest-7-en-3beta-ol + NADPH(4-) + dioxygen -> cholesta-5,7-dien-3beta-ol + 2 water + NADP(3-) | endoplasmic reticulum | 1.14.21.6 | HGNC:10547 or HGNC:2651 | -
7-dehydrocholesterol reductase | cholesta-5,7-dien-3beta-ol + proton + NADPH(4-) -> cholesterol + NADP(3-) | endoplasmic reticulum | 1.3.1.21 | HGNC:2860 | -
24-dehydrocholesterol reductase [Precursor] | FADH2(2-) + zymosterol -> FAD + 5alpha-cholest-8-en-3beta-ol | endoplasmic reticulum | - | HGNC:2859 | -
3-beta-hydroxysteroid-delta(8),delta(7)-isomerase | zymosterol -> 5alpha-cholesta-7,24-dien-3beta-ol | endoplasmic reticulum | 5.3.3.5 | HGNC:3133 | -
24-dehydrocholesterol reductase [Precursor] | 5alpha-cholesta-7,24-dien-3beta-ol + FADH2(2-) -> FAD + 5alpha-cholest-7-en-3beta-ol | endoplasmic reticulum | - | HGNC:2651 or HGNC:2859 | -
C-4 sterol methyl oxidase (4,4-dimethylzymosterol) | 14-demethyllanosterol + 3 proton + 3 NADPH(4-) + 3 dioxygen -> 4beta-methylzymosterol-4alpha-carboxylic acid + 4 water + 3 NADP(3-) | endoplasmic reticulum | - | HGNC:10545 | -
C-3 sterol dehydrogenase (4-methylzymosterol) | 4beta-methylzymosterol-4alpha-carboxylic acid + NAD(1-) -> 3-dehydro-4-methylzymosterol + carbon dioxide + proton + NADH(2-) | endoplasmic reticulum | 5.3.3.1 | HGNC:13398 | -
C-4 methyl sterol oxidase | 3-dehydro-4-methylzymosterol + NAD(1-) + dioxygen -> carbon dioxide + proton + NADH(2-) + zymosterol intermediate 2 | endoplasmic reticulum | - | HGNC:10545 or HGNC:13398 | -
Squalene epoxidase, endoplasmic reticular (NADP) | proton + NADPH(4-) + dioxygen + squalene -> (S)-2,3-epoxysqualene + water + NADP(3-) | endoplasmic reticulum | 1.14.13.132, 1.14.14.17, 1.14.99.7 | HGNC:11279 | -
Squalene synthase | 2 2-trans,6-trans-farnesyl diphosphate(3-) + proton + NADPH(4-) -> NADP(3-) + 2 diphosphate(3-) + squalene | endoplasmic reticulum | 2.5.1.21 | HGNC:3629 | -

Genes: HGNC:94, HGNC:13398, HGNC:5213, HGNC:10545, HGNC:2859, HGNC:2651, HGNC:2860, HGNC:3631, HGNC:3133, HGNC:21359, HGNC:5005, HGNC:2648, HGNC:10547, HGNC:11279, HGNC:3629, HGNC:5007

Subsystem: Cholesterol metabolism